L_vaginalis (behzadk/ParaGEM): Transport, Outer Membrane Porin
Organism: an organism or community that the file does not name
31 reactions.
The model file names no subsystems; reactions are grouped by the subsystem or pathway that their identifiers have in BiGG, VMH, KEGG or MetaCyc, so a group may be only a fragment of its pathway.

1. D Glycerate 2 phosphate transport via diffusion extracellular to periplasm (2PGtex)
   D-Glycerate 2-phosphate [extracellular space] <=> D-Glycerate 2-phosphate [periplasm]

2. LalaDgluMdap (tripeptide) transport via diffusion (extracellular to periplasm) (3PEPTtex)
   L-alanine-D-glutamate-meso-2,6-diaminoheptanedioate [extracellular space] <=> L-alanine-D-glutamate-meso-2,6-diaminoheptanedioate [periplasm]

3. 3 Phospho D glycerate transport via diffusion extracellular to periplasm (3PGtex)
   3-Phospho-D-glycerate [extracellular space] <=> 3-Phospho-D-glycerate [periplasm]

4. LalaDgluMdapDala (pentapeptide) transport via diffusion (extracellular to periplasm) (4PEPTtex)
   L-alanine-D-glutamate-meso-2,6-diaminoheptanedioate-D-alanine [extracellular space] <=> L-alanine-D-glutamate-meso-2,6-diaminoheptanedioate-D-alanine [periplasm]

5. Acetate transport via diffusion (extracellular to periplasm) (ACtex)
   Acetate [extracellular space] <=> Acetate [periplasm]

6. D-alanyl-D-alanine (DalaDala) transport via diffusion (extracellular to periplasm) (ALAALAtex)
   D-Alanyl-D-alanine [extracellular space] <=> D-Alanyl-D-alanine [periplasm]

7. L-alanine transport via diffusion (extracellular to periplasm) (ALAtex)
   L-Alanine [extracellular space] <=> L-Alanine [periplasm]

8. GlcNAc-anhMurNAc transport via diffusion (extracellular to periplasm) (ANHGMtex)
   N-Acetyl-D-glucosamine(anhydrous)N-Acetylmuramic acid [extracellular space] <=> N-Acetyl-D-glucosamine(anhydrous)N-Acetylmuramic acid [periplasm]

9. L-arginine transport via diffusion (extracellular to periplasm) (ARGtex)
   L-Arginine [extracellular space] <=> L-Arginine [periplasm]

10. Beta-alanine transport via diffusion (extracellular to periplasm) (BALAtex)
   Beta-Alanine [extracellular space] <=> Beta-Alanine [periplasm]

11. Calcium (Ca+2) transport via diffusion (extracellular to periplasm) (CA2tex), EC 3.6.3.8
   Calcium [extracellular space] <=> Calcium [periplasm]

12. Cadmium (Cd+2) transport via diffusion (extracellular to periplasm) (CD2tex)
   Cadmium [extracellular space] <=> Cadmium [periplasm]

13. Chloride (Cl-1) transport via diffusion (extracellular to periplasm) (CLtex)
   Chloride [extracellular space] <=> Chloride [periplasm]

14. Copper (Cu+1) transport via diffusion (extracellular to periplasm) (CUtex)
   Cu+ [extracellular space] <=> Cu+ [periplasm]

15. D-serine transport via diffusion (extracellular to periplasm) (DSERtex)
   D-Serine [extracellular space] <=> D-Serine [periplasm]

16. Iron (II) transport via diffusion (extracellular to periplasm) (FE2tex)
   Fe2+ [extracellular space] <=> Fe2+ [periplasm]

17. Fructoselysine transporter via diffusion (extracellular) (FRULYStex)
   Fructoselysine [extracellular space] <=> Fructoselysine [periplasm]

18. D-galactonate transport via diffusion (extracellular to periplasm) (GALCTNtex)
   D-Galactonate [extracellular space] <=> D-Galactonate [periplasm]

19. D-galactarte transport via diffusion (extracellular to periplasm) (GALCTtex)
   D-Galactarate [extracellular space] <=> D-Galactarate [periplasm]

20. D-glucarate transport via diffusion (extracellular to periplasm) (GLCRtex)
   D-Glucarate [extracellular space] <=> D-Glucarate [periplasm]

21. L-glutamine transport via diffusion (extracellular to periplasm) (GLNtex)
   L-Glutamine [extracellular space] <=> L-Glutamine [periplasm]

22. D-glycerate transport via diffusion (extracellular to periplasm) (GLYCAtex)
   (R)-Glycerate [extracellular space] <=> (R)-Glycerate [periplasm]

23. Glycine transport via diffusion (extracellular to periplasm) (GLYtex)
   Glycine [extracellular space] <=> Glycine [periplasm]

24. H2O transport via diffusion (extracellular to periplasm) (H2Otex)
   H2O [extracellular space] <=> H2O [periplasm]
   Genes: none (spontaneous)

25. L-histidine transport via diffusion (extracellular to periplasm) (HIStex)
   L-Histidine [extracellular space] <=> L-Histidine [periplasm]

26. L-lysine transport via diffusion (extracellular to periplasm) (LYStex)
   L-Lysine [extracellular space] <=> L-Lysine [periplasm]

27. Manganese (Mn+2) transport via diffusion (extracellular to periplasm) (MNtex)
   Mn2+ [extracellular space] <=> Mn2+ [periplasm]

28. Ammonia transport via diffusion (extracellular to periplasm) (NH4tex)
   Ammonium [extracellular space] <=> Ammonium [periplasm]
   Genes: none (spontaneous)

29. Phosphoenolpyruvate transport via diffusion extracellular to periplasm (PEPtex)
   Phosphoenolpyruvate [extracellular space] <=> Phosphoenolpyruvate [periplasm]

30. Phosphate transport via diffusion (extracellular to periplasm) (PItex)
   Phosphate [extracellular space] <=> Phosphate [periplasm]

31. Copper (Cu+2) transport via diffusion (extracellular to periplasm) (CU2tex)
   Cu2+ [extracellular space] <=> Cu2+ [periplasm]